Sulfur cycle - Curtobacterium flaccumfaciens AGQB46
KEGG pathway cpoi01320
Organism: Curtobacterium flaccumfaciens AGQB46 (Prokaryotes > Bacteria > Actinomycetota > Curtobacterium)
The steps and any description are KEGG's general ones. This genome's genes are matched to them by orthology.
Only part of this genome's gene assignments is listed here.
Class: Pathway map

[Reactions]
Hydrogen sulfide => L-Cysteine. O-Acetyl-L-serine + Hydrogen sulfide <=> L-Cysteine + Acetate (R00897, EC 2.5.1.47). Catalysed by cysteine synthase: cysK (OE229_15340).

[Modules complete in this genome]
Cysteine biosynthesis, serine => cysteine (M00021)
